Cardiolipin Biosynthesis CL(18:2(9Z,11Z)/20:4(5Z,8Z,11Z,14Z)/18:2(9Z,11Z)/20:4(5Z,8Z,11Z,14Z)) (SMP0294208)

Organism: Mus musculus
Category: Metabolite Pathway / Metabolic

Description
Cardiolipin (CL) is an important component of the inner mitochondrial membrane where it constitutes about 20% of the total lipid composition. It is essential for the optimal function of numerous enzymes that are involved in mitochondrial energy metabolism (Wikipedia). Cardiolipin biosynthesis occurs mainly in the mitochondria, but there also exists an alternative synthesis route for CDP-diacylglycerol that takes place in the endoplasmic reticulum. This second route may supplement this pathway. All membrane-localized enzymes are coloured dark green in the image. First, dihydroxyacetone phosphate (or glycerone phosphate) from glycolysis is used by the cytosolic enzyme glycerol-3-phosphate dehydrogenase [NAD(+)] to synthesize sn-glycerol 3-phosphate. Second, the mitochondrial outer membrane enzyme glycerol-3-phosphate acyltransferase esterifies an acyl-group to the sn-1 position of sn-glycerol 3-phosphate to form 1-acyl-sn-glycerol 3-phosphate (lysophosphatidic acid or LPA). Third, the enzyme 1-acyl-sn-glycerol-3-phosphate acyltransferase converts LPA into phosphatidic acid (PA or 1,2-diacyl-sn-glycerol 3-phosphate) by esterifying an acyl-group to the sn-2 position of the glycerol backbone. PA is then transferred to the inner mitochondrial membrane to continue cardiolipin synthesis. Fourth, magnesium-dependent phosphatidate cytidylyltransferase catalyzes the conversion of PA into CDP-diacylglycerol. Fifth, CDP-diacylglycerol--glycerol-3-phosphate 3-phosphatidyltransferase synthesizes phosphatidylglycerophosphate (PGP). Sixth, phosphatidylglycerophosphatase and protein-tyrosine phosphatase dephosphorylates PGP to form phosphatidylglycerol (PG). Last, cardiolipin synthase catalyzes the synthesis of cardiolipin by transferring a phosphatidyl group from a second CDP-diacylglycerol to PG. It requires a divalent metal cation cofactor.

Reactions among these elements
1. Dihydroxyacetone phosphate + NADH => Glycerol 3-phosphate + NAD; enzyme: Glycerol-3-phosphate dehydrogenase [NAD(+)], cytoplasmic (Gpd1)

Proteins
Glycerol-3-phosphate dehydrogenase [NAD(+)], cytoplasmic (Gpd1, P13707); Glycerol-3-phosphate dehydrogenase [NAD(+)], cytoplasmic (Gpd1, Q5DTS5); 1-Acyl-sn-glycerol-3-phosphate acyltransferase epsilon (Agpat5, Q9D1E8); 1-acyl-sn-glycerol-3-phosphate acyltransferase epsilon (Agpat5, Q8CGN6); Phosphatidate cytidylyltransferase 2 (Cds2, Q99L43); Phosphatidate cytidylyltransferase 2 (Cds2, Q6NSU1); CDP-diacylglycerol--glycerol-3-phosphate 3-phosphatidyltransferase, mitochondrial (Pgs1, Q8BHF7); CDP-diacylglycerol--glycerol-3-phosphate 3-phosphatidyltransferase, mitochondrial (Pgs1, Q8R4R7); Phosphatidylglycerophosphatase and protein-tyrosine phosphatase 1 (Ptpmt1, Q66GT5); Phosphatidylglycerophosphatase and protein-tyrosine phosphatase 1 (Ptpmt1, Q9D622); Glycerol-3-phosphate acyltransferase; Cardiolipin synthase

Genes in the diagram
Gpam, Crls1

Metabolites
(9Z,11Z)-Octadecadienoyl-CoA; Arachidonyl-CoA; Coenzyme A; Cytidine monophosphate; Cytidine triphosphate; Dihydroxyacetone phosphate; Glycerol 3-phosphate; Hydrogen Ion; NAD; NADH; PG(16:0/16:0); Phosphate; Pyrophosphate; Water

References
PMID 3027100, PMID 3755721, PMID 3015943, PMID 1721057, PMID 16682971, PMID 16141072